# Cardiolipin Biosynthesis CL(i-13:0/i-15:0/a-17:0/i-19:0) (SMP0057928, PW058853)

Organism: Homo sapiens
Category: Disease

## Description
Cardiolipin (CL) is an important component of the inner mitochondrial membrane where it constitutes about 20% of the total lipid composition. It is essential for the optimal function of numerous enzymes that are involved in mitochondrial energy metabolism. (Wikipedia) Cardiolipin biosynthesis occurs mainly in the mitochondria, but there also exists an alternative synthesis route for CDP-diacylglycerol that takes place in the endoplasmic reticulum. This second route may supplement this pathway. All membrane-localized enzymes are coloured dark green in the image. First, dihydroxyacetone phosphate (or glycerone phosphate) from glycolysis is used by the cytosolic enzyme glycerol-3-phosphate dehydrogenase [NAD(+)] to synthesize sn-glycerol 3-phosphate. Second, the mitochondrial outer membrane enzyme glycerol-3-phosphate acyltransferase esterifies an acyl-group to the sn-1 position of sn-glycerol 3-phosphate to form 1-acyl-sn-glycerol 3-phosphate (lysophosphatidic acid or LPA). Third, the enzyme 1-acyl-sn-glycerol-3-phosphate acyltransferase converts LPA into phosphatidic acid (PA or 1,2-diacyl-sn-glycerol 3-phosphate) by esterifying an acyl-group to the sn-2 position of the glycerol backbone. PA is then transferred to the inner mitochondrial membrane to continue cardiolipin synthesis. Fourth, magnesium-dependent phosphatidate cytidylyltransferase catalyzes the conversion of PA into CDP-diacylglycerol. Fifth, CDP-diacylglycerol--glycerol-3-phosphate 3-phosphatidyltransferase synthesizes phosphatidylglycerophosphate (PGP). Sixth, phosphatidylglycerophosphatase and protein-tyrosine phosphatase dephosphorylates PGP to form phosphatidylglycerol (PG). Last, cardiolipin synthase catalyzes the synthesis of cardiolipin by transferring a phosphatidyl group from a second CDP-diacylglycerol to PG. It requires a divalent metal cation cofactor. Newly synthesized cardiolipins undergo remodeling, a process carried out by the enzyme tafazzin. A mutated tafazzin gene disrupts this post-synthetic remodeling and causes Barth syndrome (BTHS), an X-linked human disease (PMID: 16973164). BTHS patients seem to lack acyl specificity and consequently, many potential cardiolipin species can exist (PMID: 16226238).

## Proteins
Phosphatidate cytidylyltransferase 2 (CDS2, O95674); Cardiolipin synthase (CRLS1, Q9UJA2); CDP-diacylglycerol--glycerol-3-phosphate 3-phosphatidyltransferase, mitochondrial (PGS1, Q32NB8); Glycerol-3-phosphate acyltransferase 1, mitochondrial (GPAM, Q9HCL2); Glycerol-3-phosphate dehydrogenase [NAD(+)], cytoplasmic (GPD1, P21695); Phosphatidylglycerophosphatase and protein-tyrosine phosphatase 1 (PTPMT1, Q8WUK0); 1-acyl-sn-glycerol-3-phosphate acyltransferase epsilon (AGPAT5, Q9NUQ2)

## Metabolites
CDP-DG(a-17:0/i-19:0); CDP-DG(i-13:0/i-15:0); CL(i-13:0/i-15:0/a-17:0/i-19:0); Coenzyme A; Cytidine monophosphate; Cytidine triphosphate; Dihydroxyacetone phosphate; Glycerol 3-phosphate; Hydrogen Ion; Isopentadecanoyl-CoA; Isotridecanoyl-CoA; LPA(i-13:0/0:0); NAD; NADH; PA(i-13:0/i-15:0); PG(i-13:0/i-15:0); PGP(i-13:0/i-15:0); Phosphate; Pyrophosphate; Water

## Reactions
1. NADH + Dihydroxyacetone phosphate + Hydrogen Ion => NAD + Glycerol 3-phosphate; catalysed by Glycerol-3-phosphate dehydrogenase [NAD(+)], cytoplasmic (GPD1)
2. Isotridecanoyl-CoA + Glycerol 3-phosphate => Coenzyme A + LPA(i-13:0/0:0); catalysed by Glycerol-3-phosphate acyltransferase 1, mitochondrial (GPAM)
3. LPA(i-13:0/0:0) + Isopentadecanoyl-CoA => Coenzyme A + PA(i-13:0/i-15:0); catalysed by 1-acyl-sn-glycerol-3-phosphate acyltransferase epsilon (AGPAT5)
4. PA(i-13:0/i-15:0) + Cytidine triphosphate => CDP-DG(i-13:0/i-15:0) + Pyrophosphate; catalysed by Phosphatidate cytidylyltransferase 2 (CDS2); EC 2.7.7.41
5. CDP-DG(i-13:0/i-15:0) + Glycerol 3-phosphate => Cytidine monophosphate + PGP(i-13:0/i-15:0); catalysed by CDP-diacylglycerol--glycerol-3-phosphate 3-phosphatidyltransferase, mitochondrial (PGS1); EC 2.7.8.5
6. Water + PGP(i-13:0/i-15:0) => PG(i-13:0/i-15:0) + Phosphate; catalysed by Phosphatidylglycerophosphatase and protein-tyrosine phosphatase 1 (PTPMT1)
7. PG(i-13:0/i-15:0) + CDP-DG(a-17:0/i-19:0) => Cytidine monophosphate + CL(i-13:0/i-15:0/a-17:0/i-19:0); catalysed by Cardiolipin synthase (CRLS1)

## Linked pathways
Glycolysis via Dihydroxyacetone phosphate

## References
PMID 16678169, PMID 21173190, PMID 22409430, PMID 18238778, PMID 16460752, PMID 24549054, PMID 7772607, PMID 14702039, PMID 17974005